Pathway: Metabolic pathways - Pseudooceanicola algae (part 3 of 7)
KEGG pathway palw01100
Organism: Pseudooceanicola algae (Prokaryotes > Bacteria > Alphaproteobacteria > Pseudooceanicola)
The steps and any description are KEGG's general ones. This genome's genes are matched to them by orthology.

beta-Oxidation (module M00087, partly present):
3. (S)-3-Hydroxyhexadecanoyl-CoA <=> 3-Oxopalmitoyl-CoA. (S)-3-Hydroxyhexadecanoyl-CoA + NAD+ <=> 3-Oxopalmitoyl-CoA + NADH + H+ (R04737, EC 1.1.1.35). Catalysed by 3-hydroxyacyl-CoA dehydrogenase / enoyl-CoA hydratase / 3-hydroxybutyryl-CoA epimerase: fadJ.
4. 3-Oxopalmitoyl-CoA <=> Tetradecanoyl-CoA + Acetyl-CoA. Reaction R03991. No gene is listed for this step.
5. Tetradecanoyl-CoA <=> trans-Tetradec-2-enoyl-CoA. Tetradecanoyl-CoA + FAD <=> trans-Tetradec-2-enoyl-CoA + FADH2 (R03990, EC 1.3.8.7). Catalysed by acyl-CoA dehydrogenase: acrC.
6. trans-Tetradec-2-enoyl-CoA <=> (S)-3-Hydroxytetradecanoyl-CoA. (S)-3-Hydroxytetradecanoyl-CoA <=> trans-Tetradec-2-enoyl-CoA + H2O (R04740, EC 4.2.1.17). Catalysed by 3-hydroxyacyl-CoA dehydrogenase / enoyl-CoA hydratase / 3-hydroxybutyryl-CoA epimerase: fadJ.
7. (S)-3-Hydroxytetradecanoyl-CoA <=> 3-Oxotetradecanoyl-CoA. (S)-3-Hydroxytetradecanoyl-CoA + NAD+ <=> 3-Oxotetradecanoyl-CoA + NADH (R04739, EC 1.1.1.35). Catalysed by 3-hydroxyacyl-CoA dehydrogenase / enoyl-CoA hydratase / 3-hydroxybutyryl-CoA epimerase: fadJ.
8. 3-Oxotetradecanoyl-CoA <=> Lauroyl-CoA + Acetyl-CoA. Reaction R03858. No gene is listed for this step.
9. Lauroyl-CoA <=> 2-trans-Dodecenoyl-CoA. Lauroyl-CoA + FAD <=> 2-trans-Dodecenoyl-CoA + FADH2 (R03857, EC 1.3.8.7). Catalysed by acyl-CoA dehydrogenase: acrC.
10. 2-trans-Dodecenoyl-CoA <=> (S)-3-Hydroxydodecanoyl-CoA. (S)-3-Hydroxydodecanoyl-CoA <=> 2-trans-Dodecenoyl-CoA + H2O (R04170, EC 4.2.1.17). Catalysed by 3-hydroxyacyl-CoA dehydrogenase / enoyl-CoA hydratase / 3-hydroxybutyryl-CoA epimerase: fadJ.
11. (S)-3-Hydroxydodecanoyl-CoA <=> 3-Oxododecanoyl-CoA. (S)-3-Hydroxydodecanoyl-CoA + NAD+ <=> 3-Oxododecanoyl-CoA + NADH + H+ (R04741, EC 1.1.1.35). Catalysed by 3-hydroxyacyl-CoA dehydrogenase / enoyl-CoA hydratase / 3-hydroxybutyryl-CoA epimerase: fadJ.
12. 3-Oxododecanoyl-CoA <=> Decanoyl-CoA + Acetyl-CoA. Reaction R04742. No gene is listed for this step.
13. Decanoyl-CoA <=> trans-Dec-2-enoyl-CoA. Decanoyl-CoA + FAD <=> trans-Dec-2-enoyl-CoA + FADH2 (R04754, EC 1.3.8.7). Catalysed by acyl-CoA dehydrogenase: acrC.
14. trans-Dec-2-enoyl-CoA <=> (S)-Hydroxydecanoyl-CoA. (S)-Hydroxydecanoyl-CoA <=> trans-Dec-2-enoyl-CoA + H2O (R04744, EC 4.2.1.17). Catalysed by 3-hydroxyacyl-CoA dehydrogenase / enoyl-CoA hydratase / 3-hydroxybutyryl-CoA epimerase: fadJ.
15. (S)-Hydroxydecanoyl-CoA <=> 3-Oxodecanoyl-CoA. Reaction R04743. No gene is listed for this step.
16. 3-Oxodecanoyl-CoA <=> Octanoyl-CoA + Acetyl-CoA. Reaction R03778. No gene is listed for this step.
17. Octanoyl-CoA <=> trans-Oct-2-enoyl-CoA. Octanoyl-CoA + FAD <=> trans-Oct-2-enoyl-CoA + FADH2 (R03777, EC 1.3.8.7). Catalysed by acyl-CoA dehydrogenase: acrC.
18. trans-Oct-2-enoyl-CoA <=> (S)-3-Hydroxyoctanoyl-CoA. (S)-3-Hydroxyoctanoyl-CoA <=> trans-Oct-2-enoyl-CoA + H2O (R04746, EC 4.2.1.17). Catalysed by 3-hydroxyacyl-CoA dehydrogenase / enoyl-CoA hydratase / 3-hydroxybutyryl-CoA epimerase: fadJ.
19. (S)-3-Hydroxyoctanoyl-CoA <=> 3-Oxooctanoyl-CoA. (S)-3-Hydroxyoctanoyl-CoA + NAD+ <=> 3-Oxooctanoyl-CoA + NADH + H+ (R04745, EC 1.1.1.35). Catalysed by 3-hydroxyacyl-CoA dehydrogenase / enoyl-CoA hydratase / 3-hydroxybutyryl-CoA epimerase: fadJ.
20. 3-Oxooctanoyl-CoA <=> Hexanoyl-CoA + Acetyl-CoA. Reaction R04747. No gene is listed for this step.
21. Hexanoyl-CoA <=> trans-Hex-2-enoyl-CoA. Hexanoyl-CoA + FAD <=> trans-Hex-2-enoyl-CoA + FADH2 (R04751, EC 1.3.8.7). Catalysed by acyl-CoA dehydrogenase: acrC.
22. trans-Hex-2-enoyl-CoA <=> (S)-Hydroxyhexanoyl-CoA. (S)-Hydroxyhexanoyl-CoA <=> trans-Hex-2-enoyl-CoA + H2O (R04749, EC 4.2.1.17). Catalysed by 3-hydroxyacyl-CoA dehydrogenase / enoyl-CoA hydratase / 3-hydroxybutyryl-CoA epimerase: fadJ.
23. (S)-Hydroxyhexanoyl-CoA <=> 3-Oxohexanoyl-CoA. (S)-Hydroxyhexanoyl-CoA + NAD+ <=> 3-Oxohexanoyl-CoA + NADH + H+ (R04748, EC 1.1.1.35). Catalysed by 3-hydroxyacyl-CoA dehydrogenase / enoyl-CoA hydratase / 3-hydroxybutyryl-CoA epimerase: fadJ.
24. 3-Oxohexanoyl-CoA <=> Butanoyl-CoA + Acetyl-CoA. Acetyl-CoA + Butanoyl-CoA <=> CoA + 3-Oxohexanoyl-CoA (R01177, EC 2.3.1.9). Catalysed by acetyl-CoA C-acetyltransferase: fadA, phaA, bktB.
25. Butanoyl-CoA <=> Crotonoyl-CoA. Butanoyl-CoA + FAD <=> FADH2 + Crotonoyl-CoA (R01175, EC 1.3.8.7). Catalysed by acyl-CoA dehydrogenase: acrC.
26. Crotonoyl-CoA <=> (S)-3-Hydroxybutanoyl-CoA. (S)-3-Hydroxybutanoyl-CoA <=> Crotonoyl-CoA + H2O (R03026, EC 4.2.1.150, 4.2.1.17). Catalysed by short-chain-enoyl-CoA hydratase: echA8 (PSAL_025600); 3-hydroxyacyl-CoA dehydrogenase / enoyl-CoA hydratase / 3-hydroxybutyryl-CoA epimerase: fadJ.
27. (S)-3-Hydroxybutanoyl-CoA <=> Acetoacetyl-CoA. (S)-3-Hydroxybutanoyl-CoA + NAD+ <=> Acetoacetyl-CoA + NADH + H+ (R01975, EC 1.1.1.35). Catalysed by 3-hydroxyacyl-CoA dehydrogenase / enoyl-CoA hydratase / 3-hydroxybutyryl-CoA epimerase: fadJ.
28. Acetoacetyl-CoA <=> Acetyl-CoA. Reaction R00238 (fadA, phaA, bktB), as in step 1 of module M00373.

Cobalamin biosynthesis, anaerobic, uroporphyrinogen III => sirohydrochlorin => cobyrinate a,c-diamide (module M00924, partly present):
1. Uroporphyrinogen III <=> Precorrin 2. 2 S-Adenosyl-L-methionine + Uroporphyrinogen III <=> 2 S-Adenosyl-L-homocysteine + Precorrin 2 (R03194, EC 2.1.1.107). Catalysed by uroporphyrin-III C-methyltransferase / precorrin-2 dehydrogenase / sirohydrochlorin ferrochelatase: cysG_1 (PSAL_002630), cysG_2 (PSAL_005480); uroporphyrin-III C-methyltransferase: cobA (PSAL_011260).
2. Precorrin 2 <=> Sirohydrochlorin. Precorrin 2 + NAD+ <=> Sirohydrochlorin + NADH + H+ (R03947, EC 1.3.1.76). Catalysed by uroporphyrin-III C-methyltransferase / precorrin-2 dehydrogenase / sirohydrochlorin ferrochelatase: cysG_1, cysG_2.
3. Sirohydrochlorin <=> Cobalt-sirohydrochlorin. Sirohydrochlorin + Cobalt ion <=> Cobalt-sirohydrochlorin + 2 H+ (R05807, EC 4.99.1.3). Catalysed by sirohydrochlorin cobaltochelatase: PSAL_022750.
4. Cobalt-sirohydrochlorin <=> Cobalt-factor III. Cobalt-sirohydrochlorin + S-Adenosyl-L-methionine <=> Cobalt-factor III + S-Adenosyl-L-homocysteine (R05808, EC 2.1.1.151). Catalysed by precorrin-2/cobalt-factor-2 C20-methyltransferase: cobI (PSAL_022720).
5. Cobalt-factor III <=> Cobalt-precorrin 4. S-Adenosyl-L-methionine + Cobalt-factor III + Reduced acceptor <=> S-Adenosyl-L-homocysteine + Cobalt-precorrin 4 + Acceptor (R11580, EC 2.1.1.272). Catalysed by cobalt-precorrin 5A hydrolase / cobalt-factor III methyltransferase / precorrin-3B C17-methyltransferase: PSAL_022710.
6. Cobalt-precorrin 4 <=> Cobalt-precorrin 5A. Cobalt-precorrin 4 + S-Adenosyl-L-methionine <=> Cobalt-precorrin 5A + S-Adenosyl-L-homocysteine (R05810, EC 2.1.1.271). Catalysed by precorrin-4/cobalt-precorrin-4 C11-methyltransferase: cobM (PSAL_022700).
7. Cobalt-precorrin 5A <=> Cobalt-precorrin 5B. Cobalt-precorrin 5A + H2O <=> Cobalt-precorrin 5B + Acetaldehyde (R07772, EC 3.7.1.12). Catalysed by cobalt-precorrin 5A hydrolase / cobalt-factor III methyltransferase / precorrin-3B C17-methyltransferase: PSAL_022710.
8. Cobalt-precorrin 5B <=> Cobalt-precorrin 6. Cobalt-precorrin 5B + S-Adenosyl-L-methionine <=> Cobalt-precorrin 6 + S-Adenosyl-L-homocysteine (R07773, EC 2.1.1.195). Catalysed by cobalt-precorrin-5B (C1)-methyltransferase: cbiD (PSAL_011250).
9. Cobalt-precorrin 6 <=> Cobalt-dihydro-precorrin 6. Cobalt-precorrin 6 + NADH + H+ <=> Cobalt-dihydro-precorrin 6 + NAD+ (R05812, EC 1.3.1.106). Catalysed by precorrin-6A/cobalt-precorrin-6A reductase: cobK (PSAL_011240).
10. Cobalt-dihydro-precorrin 6 <=> Cobalt-precorrin 7. Cobalt-dihydro-precorrin 6 + S-Adenosyl-L-methionine <=> Cobalt-precorrin 7 + S-Adenosyl-L-homocysteine + CO2 (R07774, EC 2.1.1.196). Catalysed by precorrin-6B C5,15-methyltransferase / cobalt-precorrin-6B C5,C15-methyltransferase: cobL (PSAL_022730).
11. Cobalt-precorrin 7 <=> Cobalt-precorrin 8. Cobalt-precorrin 7 + S-Adenosyl-L-methionine <=> Cobalt-precorrin 8 + S-Adenosyl-L-homocysteine (R07775, EC 2.1.1.289). Catalysed by precorrin-6B C5,15-methyltransferase / cobalt-precorrin-6B C5,C15-methyltransferase: cobL.
12. Cobalt-precorrin 8 <=> Cobyrinate (R05814, EC 5.4.99.60). Catalysed by precorrin-8X/cobalt-precorrin-8 methylmutase: PSAL_022740.
13. Cobyrinate <=> Cob(II)yrinate a,c diamide. Cobyrinate + 2 L-Glutamine + 2 ATP + 2 H2O <=> Cob(II)yrinate a,c diamide + 2 L-Glutamate + 2 ADP + 2 Orthophosphate (R05815, EC 6.3.5.11). Catalysed by cobyrinic acid a,c-diamide synthase: cobB_1 (PSAL_011270).

3-Hydroxypropionate bi-cycle (module M00376, partly present):
1. Acetyl-CoA <=> Malonyl-CoA. Reaction R00742 (accC, accA, accD, accB), as in step 1 of module M00082.
2. Malonyl-CoA <=> 3-Oxopropanoate. Reaction R00740. No gene is listed for this step.
3. 3-Oxopropanoate <=> 3-Hydroxypropanoate. Reaction R09289. No gene is listed for this step.
4. 3-Hydroxypropanoate <=> 3-Hydroxypropionyl-CoA. Reaction R09286. No gene is listed for this step.
5. 3-Hydroxypropionyl-CoA <=> Propenoyl-CoA. 3-Hydroxypropionyl-CoA <=> Propenoyl-CoA + H2O (R03045, EC 4.2.1.17). Catalysed by 3-hydroxyacyl-CoA dehydrogenase / enoyl-CoA hydratase / 3-hydroxybutyryl-CoA epimerase: fadJ.
6. Propenoyl-CoA <=> Propanoyl-CoA. Propanoyl-CoA + NADP+ <=> Propenoyl-CoA + NADPH + H+ (R00919, EC 1.3.1.-). Catalysed by acrylyl-CoA reductase (NADPH): acuI (PSAL_009220).
7. Propanoyl-CoA <=> (S)-Methylmalonyl-CoA. Reaction R01859 (accA1, pccB), as in step 12 of module M00373.
8. (S)-Methylmalonyl-CoA <=> (R)-Methylmalonyl-CoA. Reaction R02765 (epi), as in step 13 of module M00373.
9. (R)-Methylmalonyl-CoA <=> Succinyl-CoA. Reaction R00833 (mcm), as in step 14 of module M00373.
10. Succinyl-CoA <=> Succinate. Reaction R00406. No gene is listed for this step.
11. Succinate <=> Fumarate. Reaction R02164 (sdhA, sdhB, PSAL_018990, PSAL_018980), as in step 8 of module M00009.
12. Fumarate <=> (S)-Malate. Reaction R01082 (fumC), as in step 9 of module M00009.
13. (S)-Malate <=> L-Malyl-CoA. Reaction R00406. No gene is listed for this step.
14. L-Malyl-CoA <=> Acetyl-CoA + Glyoxylate. Reaction R00473 (mcl1), as in step 10 of module M00373.
15. From the product of step 6: Propanoyl-CoA <=> L-erythro-3-Methylmalyl-CoA. Reaction R00934 (mcl1), as in step 9 of module M00373.
16. L-erythro-3-Methylmalyl-CoA <=> 2-Methylfumaryl-CoA. Reaction R05076 (mch), as in step 8 of module M00373.
17. 2-Methylfumaryl-CoA <=> 3-Methylfumaryl-CoA. Reaction R09283. No gene is listed for this step.
18. 3-Methylfumaryl-CoA <=> (3S)-Citramalyl-CoA. Reaction R09282. No gene is listed for this step.
19. (3S)-Citramalyl-CoA <=> Acetyl-CoA + Pyruvate (R00237, EC 4.1.3.25). Catalysed by malyl-CoA/(S)-citramalyl-CoA lyase: mcl1.

Pentose phosphate pathway (Pentose phosphate cycle) (module M00004, partly present):
1. beta-D-Glucose 6-phosphate <=> D-Glucono-1,5-lactone 6-phosphate. Reaction R02736 (zwf), as in step 1 of module M00008. Alternatively: beta-D-Glucose 6-phosphate + NAD+ <=> D-Glucono-1,5-lactone 6-phosphate + NADH + H+ (R10907, EC 1.1.1.363). Catalysed by glucose-6-phosphate 1-dehydrogenase: zwf.
2. D-Glucono-1,5-lactone 6-phosphate <=> 6-Phospho-D-gluconate. Reaction R02035 (pgl), as in step 2 of module M00008.
3. 6-Phospho-D-gluconate <=> D-Ribulose 5-phosphate. Reaction R01528 or R10221. No gene is listed for this step.
4. D-Ribulose 5-phosphate <=> D-Xylulose 5-phosphate. Reaction R01529 (rpe), as in step 4 of module M00007.
5. From the product of step 3: D-Ribulose 5-phosphate <=> D-Ribose 5-phosphate. Reaction R01056 (rpiA), as in step 5 of module M00007.
6. D-Ribose 5-phosphate + D-Xylulose 5-phosphate <=> Sedoheptulose 7-phosphate + D-Glyceraldehyde 3-phosphate. Reaction R01641 (tktA), as in step 3 of module M00007.
7. Sedoheptulose 7-phosphate + D-Glyceraldehyde 3-phosphate <=> D-Erythrose 4-phosphate + D-Fructose 6-phosphate. Reaction R08575 (tal), as in step 2 of module M00007.
8. D-Erythrose 4-phosphate + D-Xylulose 5-phosphate <=> D-Fructose 6-phosphate + D-Glyceraldehyde 3-phosphate. Reaction R01067 (tktA), as in step 1 of module M00007.
9. D-Fructose 6-phosphate <=> alpha-D-Glucose 6-phosphate. alpha-D-Glucose 6-phosphate <=> D-Fructose 6-phosphate (R13199, EC 5.3.1.9). Catalysed by glucose-6-phosphate isomerase: pgi (PSAL_010170).
10. alpha-D-Glucose 6-phosphate <=> beta-D-Glucose 6-phosphate (R02739, EC 5.3.1.9). Catalysed by glucose-6-phosphate isomerase: pgi.

Histidine biosynthesis, PRPP => histidine (module M00026, partly present):
1. 5-Phospho-alpha-D-ribose 1-diphosphate <=> 1-(5-Phospho-D-ribosyl)-ATP. 1-(5-Phospho-D-ribosyl)-ATP + Diphosphate <=> ATP + 5-Phospho-alpha-D-ribose 1-diphosphate (R01071, EC 2.4.2.17). Catalysed by ATP phosphoribosyltransferase: hisG (PSAL_018640); ATP phosphoribosyltransferase regulatory subunit: hisZ (PSAL_018650).
2. 1-(5-Phospho-D-ribosyl)-ATP <=> Phosphoribosyl-AMP. 1-(5-Phospho-D-ribosyl)-ATP + H2O <=> Phosphoribosyl-AMP + Diphosphate (R04035, EC 3.6.1.31). Catalysed by phosphoribosyl-ATP pyrophosphohydrolase: hisE (PSAL_012740).
3. Phosphoribosyl-AMP <=> 5-(5-Phospho-D-ribosylaminoformimino)-1-(5-phosphoribosyl)-imidazole-4-carboxamide. Phosphoribosyl-AMP + H2O <=> 5-(5-Phospho-D-ribosylaminoformimino)-1-(5-phosphoribosyl)-imidazole-4-carboxamide (R04037, EC 3.5.4.19). Catalysed by phosphoribosyl-AMP cyclohydrolase: hisI (PSAL_007420).
4. 5-(5-Phospho-D-ribosylaminoformimino)-1-(5-phosphoribosyl)-imidazole-4-carboxamide <=> N-(5'-Phospho-D-1'-ribulosylformimino)-5-amino-1-(5''-phospho-D-ribosyl)-4-imidazolecarboxamide (R04640, EC 5.3.1.16). Catalysed by phosphoribosylformimino-5-aminoimidazole carboxamide ribotide isomerase: hisA (PSAL_012710).
5. N-(5'-Phospho-D-1'-ribulosylformimino)-5-amino-1-(5''-phospho-D-ribosyl)-4-imidazolecarboxamide <=> D-erythro-1-(Imidazol-4-yl)glycerol 3-phosphate. N-(5'-Phospho-D-1'-ribulosylformimino)-5-amino-1-(5''-phospho-D-ribosyl)-4-imidazolecarboxamide + L-Glutamine <=> D-erythro-1-(Imidazol-4-yl)glycerol 3-phosphate + 1-(5'-Phosphoribosyl)-5-amino-4-imidazolecarboxamide + L-Glutamate (R04558, EC 4.3.2.10). Catalysed by imidazole glycerol-phosphate synthase subunit HisF: hisF (PSAL_012730); imidazole glycerol-phosphate synthase subunit HisH: hisH (PSAL_012690).
6. D-erythro-1-(Imidazol-4-yl)glycerol 3-phosphate <=> 3-(Imidazol-4-yl)-2-oxopropyl phosphate. D-erythro-1-(Imidazol-4-yl)glycerol 3-phosphate <=> 3-(Imidazol-4-yl)-2-oxopropyl phosphate + H2O (R03457, EC 4.2.1.19). Catalysed by imidazoleglycerol-phosphate dehydratase: hisB (PSAL_012680).
7. 3-(Imidazol-4-yl)-2-oxopropyl phosphate <=> L-Histidinol phosphate. L-Histidinol phosphate + 2-Oxoglutarate <=> 3-(Imidazol-4-yl)-2-oxopropyl phosphate + L-Glutamate (R03243, EC 2.6.1.9). Catalysed by histidinol-phosphate aminotransferase: hisC_1 (PSAL_002250), hisC_3 (PSAL_032520), hisC_4 (PSAL_033280).
8. L-Histidinol phosphate <=> L-Histidinol. Reaction R03013. No gene is listed for this step.
9. L-Histidinol <=> L-Histidinal. L-Histidinol + NAD+ <=> L-Histidinal + NADH + H+ (R03012, EC 1.1.1.23). Catalysed by histidinol dehydrogenase: hisD (PSAL_015560).
10. L-Histidinal <=> L-Histidine. L-Histidinal + H2O + NAD+ <=> L-Histidine + NADH + H+ (R01163, EC 1.1.1.23). Catalysed by histidinol dehydrogenase: hisD.

KDO2-lipid A biosynthesis, Raetz pathway, LpxL-LpxM type (module M00060, partly present):
1. UDP-N-acetyl-alpha-D-glucosamine <=> UDP-3-O-(3-hydroxytetradecanoyl)-N-acetylglucosamine. (3R)-3-Hydroxytetradecanoyl-[acyl-carrier protein] + UDP-N-acetyl-alpha-D-glucosamine <=> Acyl-carrier protein + UDP-3-O-(3-hydroxytetradecanoyl)-N-acetylglucosamine (R04567, EC 2.3.1.129). Catalysed by UDP-N-acetylglucosamine acyltransferase: lpxA (PSAL_007310).
2. UDP-3-O-(3-hydroxytetradecanoyl)-N-acetylglucosamine <=> UDP-3-O-(3-hydroxytetradecanoyl)-D-glucosamine. UDP-3-O-(3-hydroxytetradecanoyl)-N-acetylglucosamine + H2O <=> UDP-3-O-(3-hydroxytetradecanoyl)-D-glucosamine + Acetate (R04587, EC 3.5.1.108). Catalysed by UDP-3-O-[3-hydroxymyristoyl] N-acetylglucosamine deacetylase: lpxC (PSAL_004440).
3. UDP-3-O-(3-hydroxytetradecanoyl)-D-glucosamine <=> UDP-2,3-bis(3-hydroxytetradecanoyl)glucosamine. UDP-3-O-(3-hydroxytetradecanoyl)-D-glucosamine + (3R)-3-Hydroxytetradecanoyl-[acyl-carrier protein] <=> UDP-2,3-bis(3-hydroxytetradecanoyl)glucosamine + Acyl-carrier protein (R04550, EC 2.3.1.191). Catalysed by UDP-3-O-[3-hydroxymyristoyl] glucosamine N-acyltransferase: lpxD (PSAL_009720).
4. UDP-2,3-bis(3-hydroxytetradecanoyl)glucosamine <=> Lipid X. UDP-2,3-bis(3-hydroxytetradecanoyl)glucosamine + H2O <=> UMP + Lipid X (R04549, EC 3.6.1.54). Catalysed by UDP-2,3-diacylglucosamine hydrolase: lpxI (PSAL_007320).
5. UDP-2,3-bis(3-hydroxytetradecanoyl)glucosamine + Lipid X <=> Lipid A disaccharide. UDP-2,3-bis(3-hydroxytetradecanoyl)glucosamine + Lipid X <=> UDP + Lipid A disaccharide (R04606, EC 2.4.1.182). Catalysed by lipid-A-disaccharide synthase: lpxB (PSAL_007330).
6. Lipid A disaccharide <=> 2,3,2'3'-Tetrakis(3-hydroxytetradecanoyl)-D-glucosaminyl-1,6-beta-D-glucosamine 1,4'-bisphosphate. ATP + Lipid A disaccharide <=> ADP + 2,3,2'3'-Tetrakis(3-hydroxytetradecanoyl)-D-glucosaminyl-1,6-beta-D-glucosamine 1,4'-bisphosphate (R04657, EC 2.7.1.130). Catalysed by tetraacyldisaccharide 4'-kinase: lpxK (PSAL_028430).
7. 2,3,2'3'-Tetrakis(3-hydroxytetradecanoyl)-D-glucosaminyl-1,6-beta-D-glucosamine 1,4'-bisphosphate <=> 3-Deoxy-D-manno-octulosonyl-lipid IV(A). 2,3,2'3'-Tetrakis(3-hydroxytetradecanoyl)-D-glucosaminyl-1,6-beta-D-glucosamine 1,4'-bisphosphate + CMP-3-deoxy-D-manno-octulosonate <=> 3-Deoxy-D-manno-octulosonyl-lipid IV(A) + CMP (R04658, EC 2.4.99.12). Catalysed by 3-deoxy-D-manno-octulosonic-acid transferase: waaA_1 (PSAL_004720), waaA_2 (PSAL_028440).
8. 3-Deoxy-D-manno-octulosonyl-lipid IV(A) <=> KDO2-lipid IVA. 3-Deoxy-D-manno-octulosonyl-lipid IV(A) + CMP-3-deoxy-D-manno-octulosonate <=> KDO2-lipid IVA + CMP (R05074, EC 2.4.99.13). Catalysed by 3-deoxy-D-manno-octulosonic-acid transferase: waaA_1, waaA_2.
9. KDO2-lipid IVA <=> Lauroyl-KDO2-lipid IV(A). Dodecanoyl-[acyl-carrier protein] + KDO2-lipid IVA <=> Lauroyl-KDO2-lipid IV(A) + Acyl-carrier protein (R05146, EC 2.3.1.241). Catalysed by Kdo2-lipid IVA lauroyltransferase/acyltransferase: lpxL (PSAL_011920).
10. Lauroyl-KDO2-lipid IV(A) <=> KDO2-lipid A. Reaction R05075. No gene is listed for this step.

Heme biosynthesis, plants and bacteria, glutamate => heme (module M00121, partly present):
1. L-Glutamate <=> L-Glutamyl-tRNA(Glu). tRNA(Glu) + L-Glutamate + ATP <=> L-Glutamyl-tRNA(Glu) + Diphosphate + AMP (R05578, EC 6.1.1.17). Catalysed by glutamyl-tRNA synthetase: gltX_2 (PSAL_010770), gltX1 (PSAL_022150).
2. L-Glutamyl-tRNA(Glu) <=> (S)-4-Amino-5-oxopentanoate. Reaction R04109. No gene is listed for this step.
3. (S)-4-Amino-5-oxopentanoate <=> 5-Aminolevulinate. Reaction R02272. No gene is listed for this step.
4. 5-Aminolevulinate <=> Porphobilinogen. 2 5-Aminolevulinate <=> Porphobilinogen + 2 H2O (R00036, EC 4.2.1.24). Catalysed by porphobilinogen synthase: hemB (PSAL_008480).
5. Porphobilinogen <=> Hydroxymethylbilane. 4 Porphobilinogen + H2O <=> Hydroxymethylbilane + 4 Ammonia (R00084, EC 2.5.1.61). Catalysed by hydroxymethylbilane synthase: hemC (PSAL_023470).
6. Hydroxymethylbilane <=> Uroporphyrinogen III. Hydroxymethylbilane <=> Uroporphyrinogen III + H2O (R03165, EC 4.2.1.75). Catalysed by uroporphyrinogen-III synthase: PSAL_027780.
7. Uroporphyrinogen III <=> Coproporphyrinogen III. Uroporphyrinogen III <=> Coproporphyrinogen III + 4 CO2 (R03197, EC 4.1.1.37). Catalysed by uroporphyrinogen decarboxylase: hemE (PSAL_023480).
8. Coproporphyrinogen III <=> Protoporphyrinogen IX. Coproporphyrinogen III + Oxygen <=> Protoporphyrinogen IX + 2 CO2 + 2 H2O (R03220, EC 1.3.3.3). Catalysed by coproporphyrinogen III oxidase: hemF (PSAL_023500). Alternatively: Coproporphyrinogen III + 2 S-Adenosyl-L-methionine <=> Protoporphyrinogen IX + 2 CO2 + 2 L-Methionine + 2 5'-Deoxyadenosine (R06895, EC 1.3.98.3). Catalysed by oxygen-independent coproporphyrinogen III oxidase: hemN (PSAL_023680).
9. Protoporphyrinogen IX <=> Protoporphyrin. Protoporphyrinogen IX + 3 Acceptor <=> Protoporphyrin + 3 Reduced acceptor (R12605, EC 1.3.99.-). Catalysed by protoporphyrinogen IX oxidase: PSAL_027280, PSAL_032750, PSAL_032920.
10. Protoporphyrin <=> Heme. Protoporphyrin + Fe2+ <=> Heme + 2 H+ (R00310, EC 4.98.1.1). Catalysed by protoporphyrin/coproporphyrin ferrochelatase: hemH (PSAL_026970).

Photorespiration (module M00532, partly present):
1. D-Ribulose 1,5-bisphosphate <=> 2-Phosphoglycolate + 3-Phospho-D-glycerate. Reaction R03140. No gene is listed for this step.
2. 2-Phosphoglycolate <=> Glycolate. 2-Phosphoglycolate + H2O <=> Glycolate + Orthophosphate (R01334, EC 3.1.3.18). Catalysed by phosphoglycolate phosphatase: gph_1 (PSAL_004790), gph_2 (PSAL_013220), PSAL_020050.
3. Glycolate + Oxygen <=> Glyoxylate + Hydrogen peroxide (R00475, EC 1.1.3.15). Catalysed by glycolate dehydrogenase FAD-linked subunit: PSAL_029660; glycolate dehydrogenase FAD-binding subunit: PSAL_029670; glycolate dehydrogenase iron-sulfur subunit: lutA (PSAL_029680).
4. Hydrogen peroxide => Oxygen. 2 Hydrogen peroxide <=> Oxygen + 2 H2O (R00009, EC 1.11.1.6). Catalysed by catalase: katE (PSAL_036560).
5. From the product of step 3: Glyoxylate + L-Glutamate <=> 2-Oxoglutarate + Glycine. Glycine + 2-Oxoglutarate <=> Glyoxylate + L-Glutamate (R00372, EC 2.6.1.44). Catalysed by alanine-glyoxylate transaminase / serine-glyoxylate transaminase / serine-pyruvate transaminase: sgaA (PSAL_002240).
* Alternative to step 5: Glyoxylate <=> Glycine. L-Alanine + Glyoxylate <=> Pyruvate + Glycine (R00369, EC 2.6.1.44). Catalysed by alanine-glyoxylate transaminase / serine-glyoxylate transaminase / serine-pyruvate transaminase: sgaA.
6. Glycine <=> L-Serine. Reaction R00945 (glyA2), as in step 1 of module M00140.
7. L-Serine + Glyoxylate <=> Hydroxypyruvate + Glycine (R00588, EC 2.6.1.45). Catalysed by alanine-glyoxylate transaminase / serine-glyoxylate transaminase / serine-pyruvate transaminase: sgaA.
8. Hydroxypyruvate <=> D-Glycerate. D-Glycerate + NAD+ <=> Hydroxypyruvate + NADH + H+ (R01388, EC 1.1.1.26, 1.1.1.81). Catalysed by glyoxylate reductase: PSAL_020660; glyoxylate/hydroxypyruvate reductase: ghrA (PSAL_031800). Alternatively: D-Glycerate + NADP+ <=> Hydroxypyruvate + NADPH + H+ (R01392, EC 1.1.1.79, 1.1.1.81). Catalysed by glyoxylate/hydroxypyruvate reductase: ghrA.
9. D-Glycerate <=> 3-Phospho-D-glycerate. Reaction R01514. No gene is listed for this step.
10. From the product of step 7: Glycine <=> Ammonia. Reaction R01221 (gcvP, lpd, lpd3, gcvT, gcvH), as in step 4 of module M00621.

Cobalamin biosynthesis, aerobic, uroporphyrinogen III => precorrin 2 => cobyrinate a,c-diamide (module M00925, partly present):
1. Uroporphyrinogen III <=> Precorrin 2. Reaction R03194 (cysG_1, cysG_2, cobA), as in step 1 of module M00924.
2. Precorrin 2 <=> Precorrin 3A. S-Adenosyl-L-methionine + Precorrin 2 <=> S-Adenosyl-L-homocysteine + Precorrin 3A + H+ (R03948, EC 2.1.1.130). Catalysed by precorrin-2/cobalt-factor-2 C20-methyltransferase: cobI.
3. Precorrin 3A <=> Precorrin 3B. Reaction R05217. No gene is listed for this step.
4. Precorrin 3B <=> Precorrin 4. S-Adenosyl-L-methionine + Precorrin 3B <=> S-Adenosyl-L-homocysteine + Precorrin 4 (R05180, EC 2.1.1.131). Catalysed by cobalt-precorrin 5A hydrolase / cobalt-factor III methyltransferase / precorrin-3B C17-methyltransferase: PSAL_022710.
5. Precorrin 4 <=> Precorrin 5. S-Adenosyl-L-methionine + Precorrin 4 <=> S-Adenosyl-L-homocysteine + Precorrin 5 (R05181, EC 2.1.1.133). Catalysed by precorrin-4/cobalt-precorrin-4 C11-methyltransferase: cobM.
6. Precorrin 5 <=> Precorrin 6X. Reaction R05219. No gene is listed for this step.
7. Precorrin 6X <=> Precorrin 6Y. Precorrin 6Y + NADP+ <=> Precorrin 6X + NADPH + H+ (R05150, EC 1.3.1.54). Catalysed by precorrin-6A/cobalt-precorrin-6A reductase: cobK.
8. Precorrin 6Y <=> Precorrin 8X. 2 S-Adenosyl-L-methionine + Precorrin 6Y <=> 2 S-Adenosyl-L-homocysteine + Precorrin 8X + CO2 (R05149, EC 2.1.1.132). Catalysed by precorrin-6B C5,15-methyltransferase / cobalt-precorrin-6B C5,C15-methyltransferase: cobL.
9. Precorrin 8X <=> Hydrogenobyrinate (R05177, EC 5.4.99.61). Catalysed by precorrin-8X/cobalt-precorrin-8 methylmutase: PSAL_022740.
10. Hydrogenobyrinate <=> Hydrogenobyrinate a,c diamide. Hydrogenobyrinate + 2 L-Glutamine + 2 ATP + 2 H2O <=> Hydrogenobyrinate a,c diamide + 2 Orthophosphate + 2 L-Glutamate + 2 ADP (R05224, EC 6.3.5.9). Catalysed by cobyrinic acid a,c-diamide synthase: cobB_1.
11. Hydrogenobyrinate a,c diamide <=> Cob(II)yrinate a,c diamide. Hydrogenobyrinate a,c diamide + Cobalt ion + ATP + H2O <=> Cob(II)yrinate a,c diamide + Orthophosphate + ADP + H+ (R05227, EC 6.6.1.2). Catalysed by cobaltochelatase CobN: cobN (PSAL_022900); cobaltochelatase CobS: cobS_1 (PSAL_004520); cobaltochelatase CobT: cobT (PSAL_004500).

Riboflavin biosynthesis, plants and bacteria, GTP => riboflavin/FMN/FAD (module M00125, partly present):
1. GTP <=> 2,5-Diamino-6-(5-phospho-D-ribosylamino)pyrimidin-4(3H)-one. GTP + 4 H2O <=> Formate + 2,5-Diamino-6-(5-phospho-D-ribosylamino)pyrimidin-4(3H)-one + 2 Orthophosphate (R00425, EC 3.5.4.25). Catalysed by GTP cyclohydrolase II: ribA (PSAL_028590); 3,4-dihydroxy 2-butanone 4-phosphate synthase / GTP cyclohydrolase II: ribBA (PSAL_013080).
2. 2,5-Diamino-6-(5-phospho-D-ribosylamino)pyrimidin-4(3H)-one <=> 5-Amino-6-(5'-phosphoribosylamino)uracil. 2,5-Diamino-6-(5-phospho-D-ribosylamino)pyrimidin-4(3H)-one + H2O <=> 5-Amino-6-(5'-phosphoribosylamino)uracil + Ammonia (R03459, EC 3.5.4.26). Catalysed by diaminohydroxyphosphoribosylaminopyrimidine deaminase / 5-amino-6-(5-phosphoribosylamino)uracil reductase: ribD (PSAL_013140).
3. 5-Amino-6-(5'-phosphoribosylamino)uracil <=> 5-Amino-6-(5'-phospho-D-ribitylamino)uracil. 5-Amino-6-(5'-phospho-D-ribitylamino)uracil + NADP+ <=> 5-Amino-6-(5'-phosphoribosylamino)uracil + NADPH + H+ (R03458, EC 1.1.1.193). Catalysed by diaminohydroxyphosphoribosylaminopyrimidine deaminase / 5-amino-6-(5-phosphoribosylamino)uracil reductase: ribD.
4. 5-Amino-6-(5'-phospho-D-ribitylamino)uracil <=> 5-Amino-6-(1-D-ribitylamino)uracil. Reaction R07280. No gene is listed for this step.
5. New starting compound: D-Ribulose 5-phosphate <=> L-3,4-Dihydroxybutan-2-one 4-phosphate. D-Ribulose 5-phosphate <=> L-3,4-Dihydroxybutan-2-one 4-phosphate + Formate (R07281, EC 4.1.99.12). Catalysed by 3,4-dihydroxy 2-butanone 4-phosphate synthase / GTP cyclohydrolase II: ribBA.
6. 5-Amino-6-(1-D-ribitylamino)uracil + L-3,4-Dihydroxybutan-2-one 4-phosphate <=> 6,7-Dimethyl-8-(D-ribityl)lumazine. 5-Amino-6-(1-D-ribitylamino)uracil + L-3,4-Dihydroxybutan-2-one 4-phosphate <=> 6,7-Dimethyl-8-(D-ribityl)lumazine + 2 H2O + Orthophosphate (R04457, EC 2.5.1.78). Catalysed by 6,7-dimethyl-8-ribityllumazine synthase: ribH1 (PSAL_013070).
7. 6,7-Dimethyl-8-(D-ribityl)lumazine <=> Riboflavin. 2 6,7-Dimethyl-8-(D-ribityl)lumazine <=> Riboflavin + 5-Amino-6-(1-D-ribitylamino)uracil (R00066, EC 2.5.1.9). Catalysed by riboflavin synthase: ribE (PSAL_013100).
8. Riboflavin <=> FMN. ATP + Riboflavin <=> ADP + FMN (R00549, EC 2.7.1.26). Catalysed by riboflavin kinase / FMN adenylyltransferase: ribF (PSAL_016200).
9. FMN <=> FAD. ATP + FMN <=> Diphosphate + FAD (R00161, EC 2.7.7.2). Catalysed by riboflavin kinase / FMN adenylyltransferase: ribF.

Deoxyribonucleotide biosynthesis, ADP/GDP/CDP/UDP => dATP/dGTP/dCTP/dUTP (module M00053, partly present):
1. ADP <=> dADP. dADP + Thioredoxin disulfide + H2O <=> Thioredoxin + ADP (R02017, EC 1.17.4.1). Catalysed by ribonucleoside-diphosphate reductase alpha chain: PSAL_010580, PSAL_018610.
2. dADP <=> dATP. ATP + dADP <=> ADP + dATP (R01137, EC 2.7.4.6). Catalysed by nucleoside-diphosphate kinase: ndk.
3. New starting compound: GDP <=> dGDP. dGDP + Thioredoxin disulfide + H2O <=> GDP + Thioredoxin (R02019, EC 1.17.4.1). Catalysed by ribonucleoside-diphosphate reductase alpha chain: PSAL_010580, PSAL_018610.
4. dGDP <=> dGTP. ATP + dGDP <=> ADP + dGTP (R01857, EC 2.7.4.6). Catalysed by nucleoside-diphosphate kinase: ndk.
5. New starting compound: CDP <=> dCDP. dCDP + Thioredoxin disulfide + H2O <=> Thioredoxin + CDP (R02024, EC 1.17.4.1). Catalysed by ribonucleoside-diphosphate reductase alpha chain: PSAL_010580, PSAL_018610.
6. dCDP <=> dCTP. ATP + dCDP <=> ADP + dCTP (R02326, EC 2.7.4.6). Catalysed by nucleoside-diphosphate kinase: ndk.
7. New starting compound: UDP <=> dUDP. dUDP + Thioredoxin disulfide + H2O <=> Thioredoxin + UDP (R02018, EC 1.17.4.1). Catalysed by ribonucleoside-diphosphate reductase alpha chain: PSAL_010580, PSAL_018610.
8. dUDP <=> dUTP. ATP + dUDP <=> ADP + dUTP (R02331, EC 2.7.4.6). Catalysed by nucleoside-diphosphate kinase: ndk.

C5 isoprenoid biosynthesis, non-mevalonate pathway (module M00096, partly present):
1. D-Glyceraldehyde 3-phosphate + Pyruvate <=> 1-Deoxy-D-xylulose 5-phosphate. Pyruvate + D-Glyceraldehyde 3-phosphate <=> 1-Deoxy-D-xylulose 5-phosphate + CO2 (R05636, EC 2.2.1.7). Catalysed by 1-deoxy-D-xylulose-5-phosphate synthase: dxs_2 (PSAL_026320).
2. 1-Deoxy-D-xylulose 5-phosphate <=> 2-C-Methyl-D-erythritol 4-phosphate. 2-C-Methyl-D-erythritol 4-phosphate + NADP+ <=> 1-Deoxy-D-xylulose 5-phosphate + NADPH + H+ (R05688, EC 1.1.1.267). Catalysed by 1-deoxy-D-xylulose-5-phosphate reductoisomerase: dxr (PSAL_007250).
3. 2-C-Methyl-D-erythritol 4-phosphate <=> 4-(Cytidine 5'-diphospho)-2-C-methyl-D-erythritol. 2-C-Methyl-D-erythritol 4-phosphate + CTP <=> 4-(Cytidine 5'-diphospho)-2-C-methyl-D-erythritol + Diphosphate (R05633, EC 2.7.7.60). Catalysed by 2-C-methyl-D-erythritol 4-phosphate cytidylyltransferase / 2-C-methyl-D-erythritol 2,4-cyclodiphosphate synthase: ispDF (PSAL_009980).
4. 4-(Cytidine 5'-diphospho)-2-C-methyl-D-erythritol <=> 2-Phospho-4-(cytidine 5'-diphospho)-2-C-methyl-D-erythritol. 4-(Cytidine 5'-diphospho)-2-C-methyl-D-erythritol + ATP <=> 2-Phospho-4-(cytidine 5'-diphospho)-2-C-methyl-D-erythritol + ADP (R05634, EC 2.7.1.148). Catalysed by 4-diphosphocytidyl-2-C-methyl-D-erythritol kinase: ispE (PSAL_019420).
5. 2-Phospho-4-(cytidine 5'-diphospho)-2-C-methyl-D-erythritol <=> 2-C-Methyl-D-erythritol 2,4-cyclodiphosphate. 2-Phospho-4-(cytidine 5'-diphospho)-2-C-methyl-D-erythritol <=> 2-C-Methyl-D-erythritol 2,4-cyclodiphosphate + CMP (R05637, EC 4.6.1.12). Catalysed by 2-C-methyl-D-erythritol 4-phosphate cytidylyltransferase / 2-C-methyl-D-erythritol 2,4-cyclodiphosphate synthase: ispDF.
6. 2-C-Methyl-D-erythritol 2,4-cyclodiphosphate <=> 1-Hydroxy-2-methyl-2-butenyl 4-diphosphate. 2-C-Methyl-D-erythritol 2,4-cyclodiphosphate + 2 Reduced ferredoxin <=> 1-Hydroxy-2-methyl-2-butenyl 4-diphosphate + H2O + 2 Oxidized ferredoxin (R08689, EC 1.17.7.1). Catalysed by (E)-4-hydroxy-3-methylbut-2-enyl-diphosphate synthase: ispG (PSAL_006300). Alternatively: 1-Hydroxy-2-methyl-2-butenyl 4-diphosphate + H2O + Oxidized flavodoxin <=> 2-C-Methyl-D-erythritol 2,4-cyclodiphosphate + Reduced flavodoxin (R10859, EC 1.17.7.3). Catalysed by (E)-4-hydroxy-3-methylbut-2-enyl-diphosphate synthase: ispG.
7. 1-Hydroxy-2-methyl-2-butenyl 4-diphosphate <=> Isopentenyl diphosphate. 1-Hydroxy-2-methyl-2-butenyl 4-diphosphate + 2 Reduced ferredoxin + 2 H+ <=> Isopentenyl diphosphate + 2 Oxidized ferredoxin + H2O (R05884, EC 1.17.7.4). Catalysed by 4-hydroxy-3-methylbut-2-en-1-yl diphosphate reductase: ispH (PSAL_029770).
